SRR9219875.asm1 (Gibbons-Lab/2021_microbiome_course_data): Threonine and Lysine Metabolism
Organism: an organism or community that the file does not name
15 reactions and 17 genes.
The model file names no subsystems; reactions are grouped by the subsystem or pathway that their identifiers have in BiGG, VMH, KEGG or MetaCyc, so a group may be only a fragment of its pathway.

- Aminoacetone + H+ + Nicotinamide adenine dinucleotide - reduced <-> 1-Aminopropan-2-ol + Nicotinamide adenine dinucleotide in the cytosol. Aminopropanol dehydrogenase reversible (EC 1.1.1.75, 2.3.1.37), encoded by k141_44_39.
- L-Aspartate + ATP <-> 4-Phospho-L-aspartate + ADP in the cytosol. Aspartate kinase (EC 2.7.2.4), encoded by k141_39_74 or k141_56_102 or k141_57_3.
- L-Aspartate 4-semialdehyde + Nicotinamide adenine dinucleotide phosphate + Phosphate <-> 4-Phospho-L-aspartate + H+ + Nicotinamide adenine dinucleotide phosphate - reduced in the cytosol. Aspartate-semialdehyde dehydrogenase (EC 1.2.1.11), encoded by k141_57_4.
- L-Homoserine + Nicotinamide adenine dinucleotide phosphate <-> L-Aspartate 4-semialdehyde + H+ + Nicotinamide adenine dinucleotide phosphate - reduced in the cytosol. Homoserine dehydrogenase (NADPH) (EC 1.1.1.3), encoded by k141_39_74 or k141_57_3.
- L-Aspartate 4-semialdehyde + Pyruvate -> 2,3-Dihydrodipicolinate + 2 H2O + H+ in the cytosol. Dihydrodipicolinate synthase, encoded by k141_31_27.
- 2,3-Dihydrodipicolinate + H+ + Nicotinamide adenine dinucleotide phosphate - reduced -> Nicotinamide adenine dinucleotide phosphate + 2,3,4,5-Tetrahydrodipicolinate in the cytosol. Dihydrodipicolinate reductase (NADPH) (EC 1.3.1.26), encoded by k141_31_28.
- H2O + Succinyl-CoA + 2,3,4,5-Tetrahydrodipicolinate -> Coenzyme A + N-Succinyl-2-L-amino-6-oxoheptanedioate in the cytosol. Tetrahydrodipicolinate succinylase (EC 2.3.1.117), encoded by k141_31_29.
- 2-Oxoglutarate + N-Succinyl-LL-2,6-diaminoheptanedioate <-> L-Glutamate + N-Succinyl-2-L-amino-6-oxoheptanedioate in the cytosol. Succinyldiaminopimelate transaminase (EC 2.6.1.17), encoded by k141_11_31 or k141_31_33 or k141_33_41 or k141_63_1.
- ATP + L-Homoserine -> ADP + H+ + O-Phospho-L-homoserine in the cytosol. Homoserine kinase (EC 2.7.1.39), encoded by k141_57_1.
- H2O + O-Phospho-L-homoserine -> Phosphate + L-Threonine in the cytosol. Threonine synthase (EC 4.2.3.1), encoded by k141_57_2.
- L-Threonine -> Acetaldehyde + Glycine in the cytosol. Threonine aldolase (EC 4.1.2.48, 4.1.2.5), encoded by k141_57_74.
- H2O + N-Succinyl-LL-2,6-diaminoheptanedioate -> LL-2,6-Diaminoheptanedioate + Succinate in the cytosol. Succinyl-diaminopimelate desuccinylase (EC 3.5.1.18), encoded by k141_11_8.
- LL-2,6-Diaminoheptanedioate <-> Meso-2,6-Diaminoheptanedioate in the cytosol. Diaminopimelate epimerase (EC 5.1.1.7), no gene assigned.
- Meso-2,6-Diaminoheptanedioate + H+ -> CO2 + L-Lysine in the cytosol. Diaminopimelate decarboxylase (EC 4.1.1.20), encoded by k141_31_27.
- H+ + L-Lysine -> 1,5-Diaminopentane + CO2 in the cytosol. Lysine decarboxylase (EC 4.1.1.18), encoded by k141_11_3.

Genes: k141_44_39, k141_57_4, k141_39_74, k141_56_102, k141_57_3, k141_31_27, k141_31_28, k141_57_1, k141_11_3, k141_11_8, k141_11_31, k141_31_33, k141_33_41, k141_63_1, k141_31_29, k141_57_74, k141_57_2